One subsystem of Borkfalkia_sp904373255_corn_gapFilled_adapted (ParkinsonLab/Chicken_microbiome), a genome-scale metabolic model of an organism or community that the file does not name: 30 reactions and 6 genes.

1. ATP:pyruvate 2-O-phosphotransferase, EC 2.7.1.40
   H+ + ADP + Phosphoenolpyruvate -> Pyruvate + ATP  (cytosol)
   Genes: k141_255_16853_18256

2. GTP:pyruvate 2-O-phosphotransferase, EC 2.7.1.40
   H+ + Phosphoenolpyruvate + GDP -> Pyruvate + GTP  (cytosol)
   Genes: k141_255_16853_18256

3. UTP:pyruvate 2-O-phosphotransferase, EC 2.7.1.40
   H+ + UDP + Phosphoenolpyruvate -> Pyruvate + UTP  (cytosol)
   Genes: k141_255_16853_18256

4. UTP:D-fructose-6-phosphate 1-phosphotransferase, EC 2.7.1.11
   UTP + D-fructose-6-phosphate -> H+ + UDP + D-fructose-1,6-bisphosphate  (cytosol)
   Genes: k141_125_916_8

5. D-fructose-1,6-bisphosphate D-glyceraldehyde-3-phosphate-lyase (glycerone-phosphate-forming), EC 4.1.2.13, 4.1.2.7
   D-fructose-1,6-bisphosphate <-> Glyceraldehyde3-phosphate + Glycerone-phosphate  (cytosol)
   Genes: k141_194_1_912

6. Sedoheptulose 1,7-bisphosphate D-glyceraldehyde-3-phosphate-lyase, EC 4.1.2.13, 4.1.2.7
   Sedoheptulose 1,7-bisphosphate <-> D-Erythrose4-phosphate + Glycerone-phosphate  (cytosol)
   Genes: k141_194_1_912

7. D-Fructose 1-phosphate D-glyceraldehyde-3-phosphate-lyase, EC 4.1.2.13, 4.1.2.7
   D-fructose-1-phosphate <-> D-Glyceraldehyde + Glycerone-phosphate  (cytosol)
   Genes: k141_194_1_912

8. beta-D-fructose-1,6-bisphosphate D-glyceraldehyde-3-phosphate-lyase (glycerone-phosphate-forming), EC 4.1.2.13, 4.1.2.7
   1,6-di-O-phosphonato-beta-D-fructofuranose <-> Glyceraldehyde3-phosphate + Glycerone-phosphate  (cytosol)
   Genes: k141_194_1_912

9. D-Glyceraldehyde-3-phosphate:NAD+ oxidoreductase(phosphorylating), EC 1.2.1.12
   Phosphate + NAD + Glyceraldehyde3-phosphate <-> H+ + NADH + 1,3-Bisphospho-D-glycerate  (cytosol)
   Genes: k141_279_890_1891

10. UTP:Sedoheptulose 7-phosphate 1-phosphotransferase, EC 2.7.1.11
   UTP + Sedoheptulose7-phosphate -> H+ + UDP + Sedoheptulose 1,7-bisphosphate  (cytosol)
   Genes: k141_125_916_8

11. UTP:D-Tagatose 6-phosphate 1-phosphotransferase, EC 2.7.1.11
   UTP + D-Tagatose 6-phosphate -> H+ + UDP + D-Tagatose 1,6-biphosphate  (cytosol)
   Genes: k141_125_916_8

12. UTP:D-fructose-6-phosphate 1-phosphotransferase, EC 2.7.1.11
   UTP + 6-O-phosphonato-beta-D-fructofuranose -> H+ + UDP + 1,6-di-O-phosphonato-beta-D-fructofuranose  (cytosol)
   Genes: k141_125_916_8

13. ATP:D-fructose-6-phosphate 1-phosphotransferase, EC 2.7.1.11
   ATP + D-fructose-6-phosphate -> H+ + ADP + D-fructose-1,6-bisphosphate  (cytosol)
   Genes: k141_125_916_8

14. dATP:pyruvate 2-O-phosphotransferase, EC 2.7.1.40
   H+ + Phosphoenolpyruvate + dADP -> Pyruvate + dATP  (cytosol)
   Genes: k141_255_16853_18256

15. 2-Phospho-D-glycerate 2,3-phosphomutase, EC 5.4.2.12
   2-Phospho-D-glycerate <-> 3-Phosphoglycerate  (cytosol)
   Genes: k141_452_2182_656

16. ATP:Sedoheptulose 7-phosphate 1-phosphotransferase, EC 2.7.1.11
   ATP + Sedoheptulose7-phosphate -> H+ + ADP + Sedoheptulose 1,7-bisphosphate  (cytosol)
   Genes: k141_125_916_8

17. dGTP:pyruvate 2-O-phosphotransferase, EC 2.7.1.40
   H+ + Phosphoenolpyruvate + dGDP -> Pyruvate + dGTP  (cytosol)
   Genes: k141_255_16853_18256

18. NTP:pyruvate O2-phosphotransferase, EC 2.7.1.40
   H+ + Phosphoenolpyruvate + NDP -> Pyruvate + NTP  (cytosol)
   Genes: k141_255_16853_18256

19. ATP:D-tagatose-6-phosphate 1-phosphotransferase, EC 2.7.1.11
   ATP + D-Tagatose 6-phosphate -> H+ + ADP + D-Tagatose 1,6-biphosphate  (cytosol)
   Genes: k141_125_916_8 or k141_419_4783_3887

20. ATP:D-fructose-6-phosphate 1-phosphotransferase, EC 2.7.1.11
   ATP + 6-O-phosphonato-beta-D-fructofuranose -> H+ + ADP + 1,6-di-O-phosphonato-beta-D-fructofuranose  (cytosol)
   Genes: k141_125_916_8

21. CTP:pyruvate 2-O-phosphotransferase, EC 2.7.1.40
   H+ + Phosphoenolpyruvate + CDP -> Pyruvate + CTP  (cytosol)
   Genes: k141_255_16853_18256

22. CTP:D-fructose-6-phosphate 1-phosphotransferase, EC 2.7.1.11
   CTP + D-fructose-6-phosphate -> H+ + CDP + D-fructose-1,6-bisphosphate  (cytosol)
   Genes: k141_125_916_8

23. CTP:Sedoheptulose 7-phosphate 1-phosphotransferase, EC 2.7.1.11
   CTP + Sedoheptulose7-phosphate -> H+ + CDP + Sedoheptulose 1,7-bisphosphate  (cytosol)
   Genes: k141_125_916_8

24. CTP:D-Tagatose 6-phosphate 1-phosphotransferase, EC 2.7.1.11
   CTP + D-Tagatose 6-phosphate -> H+ + CDP + D-Tagatose 1,6-biphosphate  (cytosol)
   Genes: k141_125_916_8

25. CTP:D-fructose-6-phosphate 1-phosphotransferase, EC 2.7.1.11
   CTP + 6-O-phosphonato-beta-D-fructofuranose -> H+ + CDP + 1,6-di-O-phosphonato-beta-D-fructofuranose  (cytosol)
   Genes: k141_125_916_8

26. ITP:pyruvate 2-O-phosphotransferase, EC 2.7.1.40
   H+ + Phosphoenolpyruvate + IDP -> Pyruvate + ITP  (cytosol)
   Genes: k141_255_16853_18256

27. ITP:D-fructose-6-phosphate 1-phosphotransferase, EC 2.7.1.11
   ITP + D-fructose-6-phosphate -> H+ + IDP + D-fructose-1,6-bisphosphate  (cytosol)
   Genes: k141_125_916_8

28. ITP:Sedoheptulose 7-phosphate 1-phosphotransferase, EC 2.7.1.11
   ITP + Sedoheptulose7-phosphate -> H+ + IDP + Sedoheptulose 1,7-bisphosphate  (cytosol)
   Genes: k141_125_916_8

29. ITP:D-Tagatose 6-phosphate 1-phosphotransferase, EC 2.7.1.11
   ITP + D-Tagatose 6-phosphate -> H+ + IDP + D-Tagatose 1,6-biphosphate  (cytosol)
   Genes: k141_125_916_8

30. ITP:D-fructose-6-phosphate 1-phosphotransferase, EC 2.7.1.11
   ITP + 6-O-phosphonato-beta-D-fructofuranose -> H+ + IDP + 1,6-di-O-phosphonato-beta-D-fructofuranose  (cytosol)
   Genes: k141_125_916_8

Subsystem: glycolysis II (from fructose 6-phosphate)